Metabolic pathways - Caldicellulosiruptor owensensis (part 5 of 5)
KEGG pathway cow01100
Organism: Caldicellulosiruptor owensensis (Prokaryotes > Bacteria > other Bacillota > Caldicellulosiruptor)
Projected from a reference pathway through KEGG orthologs, so not all of it need apply to this organism.

Further reactions
Formylanthranilate <=> Anthranilate. Formylanthranilate + H2O <=> Formate + Anthranilate (R00988, EC 3.5.1.9). Catalysed by arylformamidase: Calow_0437.
Nicotinate D-ribonucleotide <=> Deamino-NAD+. Deamino-NAD+ + H2O <=> AMP + Nicotinate D-ribonucleotide (R03004, EC 3.6.1.9). Catalysed by nucleoside triphosphate diphosphatase: Calow_0523.
Nicotinate D-ribonucleoside <=> Nicotinate. Nicotinate D-ribonucleoside + Orthophosphate <=> Nicotinate + alpha-D-Ribose 1-phosphate + H+ (R02295, EC 2.4.2.1). Catalysed by purine-nucleoside phosphorylase: Calow_1515.
NAD+ <=> NADP+. ATP + NAD+ <=> ADP + NADP+ (R00104, EC 2.7.1.23). Catalysed by NAD+ kinase: Calow_1125.
dGDP <=> dGTP. dGTP + Pyruvate <=> dGDP + Phosphoenolpyruvate (R01858, EC 2.7.1.40). Catalysed by pyruvate kinase: Calow_1057.
dGDP <=> dGMP. ATP + dGMP <=> ADP + dGDP (R02090, EC 2.7.4.8). Catalysed by guanylate kinase: Calow_0851.
dCDP <=> dCMP. ATP + dCMP <=> ADP + dCDP (R01665, EC 2.7.4.25). Catalysed by CMP/dCMP kinase: Calow_1116.
Links Enzyme N6-(lipoyl)lysine + 4-Methyl-2-oxopentanoate and [Dihydrolipoyllysine-residue (2-methylpropanoyl)transferase] S-(3-methylbutanoyl)dihydrolipoyllysine. 4-Methyl-2-oxopentanoate + Enzyme N6-(lipoyl)lysine <=> [Dihydrolipoyllysine-residue (2-methylpropanoyl)transferase] S-(3-methylbutanoyl)dihydrolipoyllysine + CO2 (R01702, EC 1.2.4.4). Catalysed by 2-oxoisovalerate dehydrogenase E1 component: Calow_0565.
L-Alanine <=> D-Alanine (R00401, EC 5.1.1.1). Catalysed by alanine racemase: Calow_1619.
Formylmethanofuran <=> Formate. Formylmethanofuran + H2O <=> Formate + Methanofuran (R08060, EC 1.2.7.12). Catalysed by formylmethanofuran dehydrogenase subunit E: Calow_0196.
Indole <=> L-Tryptophan. L-Serine + Indole <=> L-Tryptophan + H2O (R00674, EC 4.2.1.20). Catalysed by tryptophan synthase alpha chain: Calow_1430; tryptophan synthase beta chain: Calow_1431.
2-Dehydro-3-deoxy-D-gluconate <=> (4S)-4,6-Dihydroxy-2,5-dioxohexanoate. 2-Dehydro-3-deoxy-D-gluconate + NAD+ <=> (4S)-4,6-Dihydroxy-2,5-dioxohexanoate + NADH + H+ (R01542, EC 1.1.1.127). Catalysed by 2-dehydro-3-deoxy-D-gluconate 5-dehydrogenase: Calow_2117.
O-Phospho-L-serine <=> L-Cysteine. O-Phospho-L-serine + Hydrogen sulfide <=> L-Cysteine + Orthophosphate (R07274, EC 2.5.1.47). Catalysed by cysteine synthase: Calow_1359.
Thymine <=> Thymidine. Thymidine + Orthophosphate <=> Thymine + 2-Deoxy-D-ribose 1-phosphate (R01570, EC 2.4.2.2). Catalysed by pyrimidine-nucleoside phosphorylase: Calow_1518.
dTTP <=> dTMP. dTTP + H2O <=> dTMP + Diphosphate (R11323, EC 3.6.1.9, 3.6.1.-). Catalysed by nucleoside triphosphate diphosphatase: Calow_0523; nucleoside triphosphate pyrophosphatase: Calow_1091.
7,8-Diaminononanoate <=> 8-Amino-7-(carboxyamino)nonanoate. 7,8-Diaminononanoate + CO2 <=> 8-Amino-7-(carboxyamino)nonanoate (R12933, EC 6.3.3.3). Catalysed by dethiobiotin synthetase: Calow_2141.
Biotin <=> Biotinyl-5'-AMP. ATP + Biotin <=> Diphosphate + Biotinyl-5'-AMP (R01074, EC 6.3.4.15). Catalysed by BirA family transcriptional regulator, biotin operon repressor / biotin---[acetyl-CoA-carboxylase] ligase: Calow_0146.
Biotinyl-5'-AMP <=> Holo-[carboxylase]. Biotinyl-5'-AMP + Apo-[carboxylase] <=> AMP + Holo-[carboxylase] (R05145, EC 6.3.4.15). Catalysed by BirA family transcriptional regulator, biotin operon repressor / biotin---[acetyl-CoA-carboxylase] ligase: Calow_0146.
HCO3- <=> CO2. HCO3- + H+ <=> CO2 + H2O (R10092, EC 4.2.1.1). Catalysed by carbonic anhydrase: Calow_0500.
Starch <=> Dextrin. Starch <=> Dextrin + Maltose (R02112, EC 3.2.1.1, 3.2.1.133). Catalysed by alpha-amylase: Calow_0294; cyclomaltodextrinase / maltogenic alpha-amylase / neopullulanase: Calow_2155.
Cyclomaltodextrin <=> Maltodextrin. Cyclomaltodextrin + H2O <=> Maltodextrin (R03122, EC 3.2.1.54). Catalysed by cyclomaltodextrinase / maltogenic alpha-amylase / neopullulanase: Calow_2155.
Maltodextrin <=> Maltose. Maltodextrin + H2O <=> Maltose (R11262, EC 3.2.1.1, 3.2.1.133). Catalysed by alpha-amylase: Calow_0294; cyclomaltodextrinase / maltogenic alpha-amylase / neopullulanase: Calow_2155.
S-Adenosyl-L-homocysteine <=> S-Inosyl-L-homocysteine. S-Adenosyl-L-homocysteine + H2O <=> S-Inosyl-L-homocysteine + Ammonia (R00193, EC 3.5.4.28). Catalysed by 5-methylthioadenosine/S-adenosylhomocysteine deaminase: Calow_0724.
Naringenin <=> Naringenin 7-O-beta-D-glucoside. Naringenin 7-O-beta-D-glucoside + H2O <=> Naringenin + beta-D-Glucose (R13081, EC 3.2.1.21). Catalysed by beta-glucosidase: Calow_0296.
(S)-4-Hydroxymandelonitrile <=> Dhurrin. Dhurrin + H2O <=> (S)-4-Hydroxymandelonitrile + beta-D-Glucose (R10035, EC 3.2.1.21). Catalysed by beta-glucosidase: Calow_0296.
L-Ribulose 5-phosphate <=> L-Ribulose. ATP + L-Ribulose <=> ADP + L-Ribulose 5-phosphate (R02439, EC 2.7.1.16). Catalysed by L-ribulokinase: Calow_1911.
Molybdoenzyme molybdenum cofactor <=> Guanylyl molybdenum cofactor. Molybdoenzyme molybdenum cofactor + GTP <=> Guanylyl molybdenum cofactor + Diphosphate (R11581, EC 2.7.7.77). Catalysed by molybdenum cofactor guanylyltransferase: Calow_1007.
Propanoate <=> Propanoyl phosphate. ATP + Propanoate <=> ADP + Propanoyl phosphate (R01353, EC 2.7.2.1). Catalysed by acetate kinase: Calow_1272.
D-Tagatose 6-phosphate <=> D-Tagatose 1,6-bisphosphate. D-Tagatose 6-phosphate + ATP <=> D-Tagatose 1,6-bisphosphate + ADP (R03236, EC 2.7.1.11). Catalysed by 6-phosphofructokinase 1: Calow_1056; ATP-dependent phosphofructokinase / diphosphate-dependent phosphofructokinase: Calow_1568.
D-Tagatose 6-phosphate <=> D-Tagatose 1,6-bisphosphate. CTP + D-Tagatose 6-phosphate <=> CDP + D-Tagatose 1,6-bisphosphate (R03237, EC 2.7.1.11). Catalysed by 6-phosphofructokinase 1: Calow_1056.
D-Tagatose 6-phosphate <=> D-Tagatose 1,6-bisphosphate. UTP + D-Tagatose 6-phosphate <=> UDP + D-Tagatose 1,6-bisphosphate (R03238, EC 2.7.1.11). Catalysed by 6-phosphofructokinase 1: Calow_1056.
D-Tagatose 6-phosphate <=> D-Tagatose 1,6-bisphosphate. ITP + D-Tagatose 6-phosphate <=> IDP + D-Tagatose 1,6-bisphosphate (R03239, EC 2.7.1.11). Catalysed by 6-phosphofructokinase 1: Calow_1056.
5-Hydroxy-N-formylkynurenine <=> 5-Hydroxykynurenine. 5-Hydroxy-N-formylkynurenine + H2O <=> 5-Hydroxykynurenine + Formate (R04911, EC 3.5.1.9). Catalysed by arylformamidase: Calow_0437.
3,4-Dihydroxymandelaldehyde <=> 3,4-Dihydroxyphenylethyleneglycol. 3,4-Dihydroxyphenylethyleneglycol + NAD+ <=> 3,4-Dihydroxymandelaldehyde + NADH + H+ (R04880, EC 1.1.1.1). Catalysed by alcohol dehydrogenase: Calow_1925.
3'-Phosphoadenylyl sulfate <=> Adenylyl sulfate. 3'-Phosphoadenylyl sulfate + H2O <=> Adenylyl sulfate + Orthophosphate (R00508, EC 3.1.3.7). Catalysed by bifunctional oligoribonuclease and PAP phosphatase NrnA: Calow_0870.
Arabinan <=> L-Arabinose. Arabinan + H2O <=> Arabinan + L-Arabinose (R01762, EC 3.2.1.55). Catalysed by alpha-L-arabinofuranosidase: Calow_0926, Calow_1764.
Lactose <=> alpha-D-Glucose + D-Galactose. Lactose + H2O <=> alpha-D-Glucose + D-Galactose (R01678, EC 3.2.1.23). Catalysed by beta-galactosidase: Calow_0706, Calow_2098.
Raffinose <=> Sucrose. Raffinose + H2O <=> D-Galactose + Sucrose (R01103, EC 3.2.1.22). Catalysed by alpha-galactosidase: Calow_0927, Calow_1763; alpha-galactosidase: Calow_0333.
Melibiose <=> D-Glucose. Melibiose + H2O <=> D-Galactose + D-Glucose (R01101, EC 3.2.1.22). Catalysed by alpha-galactosidase: Calow_0927, Calow_1763; alpha-galactosidase: Calow_0333.
D-Gal alpha 1->6D-Gal alpha 1->6D-Glucose <=> D-Galactose. D-Gal alpha 1->6D-Gal alpha 1->6D-Glucose + H2O <=> D-Galactose + Melibiose (R05549, EC 3.2.1.22). Catalysed by alpha-galactosidase: Calow_0927, Calow_1763; alpha-galactosidase: Calow_0333.
Raffinose <=> Stachyose. Stachyose + H2O <=> Raffinose + D-Galactose (R03634, EC 3.2.1.22). Catalysed by alpha-galactosidase: Calow_0927, Calow_1763; alpha-galactosidase: Calow_0333.
sn-Glycerol 3-phosphate <=> Glycerol. ATP + Glycerol <=> ADP + sn-Glycerol 3-phosphate (R00847, EC 2.7.1.30). Catalysed by glycerol kinase: Calow_0322.
sn-Glycerol 3-phosphate <=> Glycerone phosphate. sn-Glycerol 3-phosphate + FAD <=> Glycerone phosphate + FADH2 (R00848, EC 1.1.5.3). Catalysed by glycerol-3-phosphate dehydrogenase: Calow_0738.
sn-Glycerol 3-phosphate <=> 1-Acyl-sn-glycerol 3-phosphate. Acyl phosphate + sn-Glycerol 3-phosphate <=> 1-Acyl-sn-glycerol 3-phosphate + Orthophosphate (R12241, EC 2.3.1.275). Catalysed by acyl phosphate:glycerol-3-phosphate acyltransferase: Calow_0102, Calow_0599.
1,2-Diacyl-sn-glycerol <=> Phosphatidate. ATP + 1,2-Diacyl-sn-glycerol <=> ADP + Phosphatidate (R02240, EC 2.7.1.107). Catalysed by diacylglycerol kinase (ATP): Calow_1066.
1,2-Diacyl-sn-glycerol <=> 3-D-Glucosyl-1,2-diacylglycerol. UDP-glucose + 1,2-Diacyl-sn-glycerol <=> UDP + 3-D-Glucosyl-1,2-diacylglycerol (R02689, EC 2.4.1.315). Catalysed by processive 1,2-diacylglycerol beta-glucosyltransferase: Calow_1537.
3-D-Glucosyl-1,2-diacylglycerol <=> Diglucosyldiacylglycerol. 3-D-Glucosyl-1,2-diacylglycerol + UDP-glucose <=> Diglucosyldiacylglycerol + UDP (R04377, EC 2.4.1.315). Catalysed by processive 1,2-diacylglycerol beta-glucosyltransferase: Calow_1537.
N-Acetyl-D-glucosamine 6-phosphate <=> D-Glucosamine 6-phosphate. N-Acetyl-D-glucosamine 6-phosphate + H2O <=> D-Glucosamine 6-phosphate + Acetate (R02059, EC 3.5.1.25). Catalysed by N-acetylglucosamine-6-phosphate deacetylase: Calow_0049.
Lactosylceramide <=> Globotriaosylceramide. H2O + Globotriaosylceramide <=> D-Galactose + Lactosylceramide (R05961, EC 3.2.1.22). Catalysed by alpha-galactosidase: Calow_0927, Calow_1763; alpha-galactosidase: Calow_0333.
Pectate <=> 4-(4-Deoxy-alpha-D-gluc-4-enuronosyl)-D-galacturonate. Pectate <=> 4-(4-Deoxy-alpha-D-gluc-4-enuronosyl)-D-galacturonate + Pectate (R02361, EC 4.2.2.9). Catalysed by pectate disaccharide-lyase: Calow_2109.
5-Dehydro-4-deoxy-D-glucuronate <=> (4S)-4,6-Dihydroxy-2,5-dioxohexanoate (R04383, EC 5.3.1.17). Catalysed by 4-deoxy-L-threo-5-hexosulose-uronate ketol-isomerase: Calow_2118.
CDP-diacylglycerol <=> Phosphatidylglycerophosphate. CDP-diacylglycerol + sn-Glycerol 3-phosphate <=> CMP + Phosphatidylglycerophosphate (R01801, EC 2.7.8.5). Catalysed by CDP-diacylglycerol---glycerol-3-phosphate 3-phosphatidyltransferase: Calow_0768.
Phosphatidylglycerophosphate <=> Phosphatidylglycerol. Phosphatidylglycerophosphate + H2O <=> Phosphatidylglycerol + Orthophosphate (R02029, EC 3.1.3.27). Catalysed by phosphatidylglycerophosphatase: Calow_1606.
CDP-diacylglycerol + Phosphatidylglycerol <=> Cardiolipin. Phosphatidylglycerol + CDP-diacylglycerol <=> Cardiolipin + CMP (R02030, EC 2.7.8.41). Catalysed by cardiolipin synthase (CMP-forming): Calow_1238.
D-Glucose 6-phosphate <=> D-Glucose. ATP + D-Glucose <=> ADP + D-Glucose 6-phosphate (R00299, EC 2.7.1.2). Catalysed by glucokinase: Calow_0407.
D-Glucose 6-phosphate <=> D-Fructose 6-phosphate (R00771, EC 5.3.1.9). Catalysed by glucose/mannose-6-phosphate isomerase: Calow_0495.
Lactosylceramide <=> Glucosylceramide. Lactosylceramide + H2O <=> Glucosylceramide + D-Galactose (R03355, EC 3.2.1.23). Catalysed by beta-galactosidase: Calow_0706, Calow_2098.
L-Fuculose 1-phosphate <=> Glycerone phosphate. L-Fuculose 1-phosphate <=> Glycerone phosphate + (S)-Lactaldehyde (R02262, EC 4.1.2.17). Catalysed by L-fuculose-phosphate aldolase: Calow_0556, Calow_2156.
4-Hydroxy-2-oxoglutarate <=> Glyoxylate. 4-Hydroxy-2-oxoglutarate <=> Pyruvate + Glyoxylate (R00470, EC 4.1.3.42). Catalysed by 2-dehydro-3-deoxyphosphogluconate aldolase / (4S)-4-hydroxy-2-oxoglutarate aldolase: Calow_2120.
L-Asparagine <=> L-Aspartate. ATP + L-Aspartate + L-Glutamine + H2O <=> AMP + Diphosphate + L-Asparagine + L-Glutamate (R00578, EC 6.3.5.4). Catalysed by asparagine synthase (glutamine-hydrolysing): Calow_1317.
ITP <=> IMP. ITP + H2O <=> IMP + Diphosphate (R00720, EC 3.6.1.66). Catalysed by XTP/dITP diphosphohydrolase: Calow_0685; nucleoside triphosphate diphosphatase: Calow_0523.
Ethanol <=> Acetaldehyde. Ethanol + NAD+ <=> Acetaldehyde + NADH + H+ (R00754, EC 1.1.1.1). Catalysed by alcohol dehydrogenase: Calow_1925.
D-Sorbitol <=> D-Fructose. D-Sorbitol + NAD+ <=> D-Fructose + NADH + H+ (R00875, EC 1.1.1.14). Catalysed by L-iditol 2-dehydrogenase: Calow_1757, Calow_1892.
Dolichyl phosphate D-mannose <=> GDP-mannose + Dolichyl phosphate. GDP-mannose + Dolichyl phosphate <=> GDP + Dolichyl phosphate D-mannose (R01009, EC 2.4.1.83). Catalysed by dolichol-phosphate mannosyltransferase: Calow_0088.
D-Ribose <=> D-Ribose 5-phosphate. ATP + D-Ribose <=> ADP + D-Ribose 5-phosphate (R01051, EC 2.7.1.15). Catalysed by ribokinase: Calow_0317.
ADP-ribose <=> D-Ribose 5-phosphate. ADP-ribose + H2O <=> AMP + D-Ribose 5-phosphate (R01054, EC 3.6.1.13, 3.6.1.-). Catalysed by ADP-ribose diphosphatase: Calow_1134.
O-Acetyl-L-homoserine <=> L-Homocysteine. O-Acetyl-L-homoserine + Hydrogen sulfide <=> L-Homocysteine + Acetate (R01287, EC 2.5.1.49). Catalysed by O-acetylhomoserine (thiol)-lyase: Calow_0939.
1,4-beta-D-Xylan <=> D-Xylose. D-Xylose + 1,4-beta-D-Xylan <=> 1,4-beta-D-Xylan + H2O (R01433, EC 3.2.1.37). Catalysed by xylan 1,4-beta-xylosidase: Calow_0123, Calow_0126.
D-Xylose <=> D-Xylulose (R01432, EC 5.3.1.5). Catalysed by xylose isomerase: Calow_0468.
(R)-S-Lactoylglutathione <=> (R)-Lactate. (R)-S-Lactoylglutathione + H2O <=> Glutathione + (R)-Lactate (R01736, EC 3.1.2.6). Catalysed by hydroxyacylglutathione hydrolase: Calow_1672.
O-Acetyl-L-homoserine <=> L-Homoserine. Acetyl-CoA + L-Homoserine <=> CoA + O-Acetyl-L-homoserine (R01776, EC 2.3.1.31). Catalysed by homoserine O-acetyltransferase/O-succinyltransferase: Calow_0940.
O-Acetyl-L-homoserine <=> L-Homocysteine. O-Acetyl-L-homoserine + Thiosulfate + Thioredoxin + H+ <=> L-Homocysteine + Sulfite + Thioredoxin disulfide + Acetate (R02026). Catalysed by O-acetylhomoserine (thiol)-lyase: Calow_0939.
Nicotinamide-beta-riboside <=> Nicotinamide. Nicotinamide-beta-riboside + Orthophosphate <=> Nicotinamide + alpha-D-Ribose 1-phosphate (R02294, EC 2.4.2.1). Catalysed by purine-nucleoside phosphorylase: Calow_1515.
Nicotinamide D-ribonucleotide <=> NAD+. NAD+ + H2O <=> AMP + Nicotinamide D-ribonucleotide (R00103, EC 3.6.1.9). Catalysed by nucleoside triphosphate diphosphatase: Calow_0523.
Nicotinamide D-ribonucleotide <=> NAD+. ATP + Nicotinamide D-ribonucleotide <=> Diphosphate + NAD+ (R00137, EC 2.7.7.18). Catalysed by nicotinate-nucleotide adenylyltransferase: Calow_1041.
L-Rhamnose <=> L-Rhamnulose (R02437, EC 5.3.1.14). Catalysed by L-rhamnose isomerase: Calow_0567.
L-Rhamnulose <=> L-Rhamnulose 1-phosphate. ATP + L-Rhamnulose <=> ADP + L-Rhamnulose 1-phosphate (R03014, EC 2.7.1.5). Catalysed by rhamnulokinase: Calow_0688.
Deoxycytidine <=> Deoxyuridine. Deoxycytidine + H2O <=> Deoxyuridine + Ammonia (R02485, EC 3.5.4.5). Catalysed by cytidine deaminase: Calow_1520.
Deoxyuridine <=> Uracil. Deoxyuridine + Orthophosphate <=> Uracil + 2-Deoxy-D-ribose 1-phosphate (R02484, EC 2.4.2.2, 2.4.2.1). Catalysed by pyrimidine-nucleoside phosphorylase: Calow_1518; purine-nucleoside phosphorylase: Calow_1515.
beta-D-Fructose 6-phosphate <=> alpha-D-Glucose 6-phosphate. alpha-D-Glucose 6-phosphate <=> beta-D-Fructose 6-phosphate (R02740, EC 5.3.1.9). Catalysed by glucose/mannose-6-phosphate isomerase: Calow_0495.
2-Deoxy-D-ribose 1-phosphate <=> 2-Deoxy-D-ribose 5-phosphate (R02749, EC 5.4.2.7). Catalysed by phosphopentomutase: Calow_1516.
2-Deoxy-D-ribose 5-phosphate <=> D-Glyceraldehyde 3-phosphate. 2-Deoxy-D-ribose 5-phosphate <=> D-Glyceraldehyde 3-phosphate + Acetaldehyde (R01066, EC 4.1.2.4). Catalysed by deoxyribose-phosphate aldolase: Calow_1517.
2-Deoxy-D-ribose 5-phosphate <=> Deoxyribose. 2-Deoxy-D-ribose 5-phosphate + ADP <=> Deoxyribose + ATP (R02750, EC 2.7.1.15). Catalysed by ribokinase: Calow_0317.
3-Oxoacyl-[acyl-carrier protein] <=> (3R)-3-Hydroxyacyl-[acyl-carrier protein]. (3R)-3-Hydroxyacyl-[acyl-carrier protein] + NADP+ <=> 3-Oxoacyl-[acyl-carrier protein] + NADPH + H+ (R02767, EC 1.1.1.100). Catalysed by 3-oxoacyl-[acyl-carrier protein] reductase: Calow_0225, Calow_0969.
(3R)-3-Hydroxyacyl-[acyl-carrier protein] <=> trans-2,3-Dehydroacyl-[acyl-carrier protein]. (3R)-3-Hydroxyacyl-[acyl-carrier protein] <=> trans-2,3-Dehydroacyl-[acyl-carrier protein] + H2O (R10208, EC 4.2.1.59). Catalysed by 3-hydroxyacyl-[acyl-carrier-protein] dehydratase: Calow_1733.
UDP-N-acetylmuramoyl-L-alanine <=> UDP-N-acetylmuramoyl-L-alanyl-D-glutamate. ATP + UDP-N-acetylmuramoyl-L-alanine + D-Glutamate <=> ADP + Orthophosphate + UDP-N-acetylmuramoyl-L-alanyl-D-glutamate (R02783, EC 6.3.2.9). Catalysed by UDP-N-acetylmuramoylalanine--D-glutamate ligase: Calow_0621.
UDP-N-acetylmuramoyl-L-alanyl-gamma-D-glutamyl-L-lysine <=> UDPMurNAc(oyl-L-Ala-D-gamma-Glu-L-Lys-D-Ala-D-Ala). ATP + UDP-N-acetylmuramoyl-L-alanyl-gamma-D-glutamyl-L-lysine + D-Alanyl-D-alanine <=> ADP + Orthophosphate + UDPMurNAc(oyl-L-Ala-D-gamma-Glu-L-Lys-D-Ala-D-Ala) (R04573, EC 6.3.2.10). Catalysed by UDP-N-acetylmuramoyl-tripeptide--D-alanyl-D-alanine ligase: Calow_0619.
UDPMurNAc(oyl-L-Ala-D-gamma-Glu-L-Lys-D-Ala-D-Ala) <=> MurAc(oyl-L-Ala-D-gamma-Glu-L-Lys-D-Ala-D-Ala)-diphospho-undecaprenol. UDPMurNAc(oyl-L-Ala-D-gamma-Glu-L-Lys-D-Ala-D-Ala) + di-trans,poly-cis-Undecaprenyl phosphate <=> UMP + MurAc(oyl-L-Ala-D-gamma-Glu-L-Lys-D-Ala-D-Ala)-diphospho-undecaprenol (R05629, EC 2.7.8.13). Catalysed by phospho-N-acetylmuramoyl-pentapeptide-transferase: Calow_0620.
MurAc(oyl-L-Ala-D-gamma-Glu-L-Lys-D-Ala-D-Ala)-diphospho-undecaprenol <=> Undecaprenyl-diphospho-N-acetylmuramoyl-(N-acetylglucosamine)-L-alanyl-gamma-D-glutamyl-L-lysyl-D-alanyl-D-alanine. MurAc(oyl-L-Ala-D-gamma-Glu-L-Lys-D-Ala-D-Ala)-diphospho-undecaprenol + UDP-N-acetyl-alpha-D-glucosamine <=> Undecaprenyl-diphospho-N-acetylmuramoyl-(N-acetylglucosamine)-L-alanyl-gamma-D-glutamyl-L-lysyl-D-alanyl-D-alanine + UDP (R05662, EC 2.4.1.227). Catalysed by UDP-N-acetylglucosamine--N-acetylmuramyl-(pentapeptide) pyrophosphoryl-undecaprenol N-acetylglucosamine transferase: Calow_0623.
Undecaprenyl-diphospho-N-acetylmuramoyl-(N-acetylglucosamine)-L-alanyl-gamma-D-glutamyl-L-lysyl-D-alanyl-D-alanine <=> Undecaprenyl-diphospho-N-acetylmuramoyl-(N-acetylglucosamine)-L-alanyl-D-isoglutaminyl-L-lysyl-D-alanyl-D-alanine. ATP + Undecaprenyl-diphospho-N-acetylmuramoyl-(N-acetylglucosamine)-L-alanyl-gamma-D-glutamyl-L-lysyl-D-alanyl-D-alanine + Ammonia <=> ADP + Orthophosphate + Undecaprenyl-diphospho-N-acetylmuramoyl-(N-acetylglucosamine)-L-alanyl-D-isoglutaminyl-L-lysyl-D-alanyl-D-alanine (R05030, EC 6.3.5.13). Catalysed by lipid II isoglutaminyl synthase (glutamine-hydrolysing): Calow_1527; lipid II isoglutaminyl synthase (glutamine-hydrolysing): Calow_1528.
XTP <=> Xanthosine 5'-phosphate. XTP + H2O <=> Xanthosine 5'-phosphate + Diphosphate (R02720, EC 3.6.1.66). Catalysed by XTP/dITP diphosphohydrolase: Calow_0685.
Pantetheine <=> Pantetheine 4'-phosphate. ATP + Pantetheine <=> ADP + Pantetheine 4'-phosphate (R02971, EC 2.7.1.33). Catalysed by type III pantothenate kinase: Calow_0399.
3-Mercaptolactate <=> Mercaptopyruvate. 3-Mercaptolactate + NAD+ <=> Mercaptopyruvate + NADH + H+ (R03104, EC 1.1.1.27). Catalysed by L-lactate dehydrogenase: Calow_1634.
UDP-N-acetylmuramoyl-L-alanine <=> UDP-N-acetylmuramate. ATP + UDP-N-acetylmuramate + L-Alanine <=> ADP + Orthophosphate + UDP-N-acetylmuramoyl-L-alanine (R03193, EC 6.3.2.8). Catalysed by UDP-N-acetylmuramate--alanine ligase: Calow_2135.
2',3'-Cyclic AMP <=> 3'-AMP. 2',3'-Cyclic AMP + H2O <=> 3'-AMP (R03537, EC 3.1.4.16). Catalysed by 2',3'-cyclic-nucleotide 2'-phosphodiesterase: Calow_0773.
2',3'-Cyclic UMP <=> 3'-UMP. 2',3'-Cyclic UMP + H2O <=> 3'-UMP (R03538, EC 3.1.4.16). Catalysed by 2',3'-cyclic-nucleotide 2'-phosphodiesterase: Calow_0773.
Carbamate <=> Carbamoyl phosphate. ATP + Carbamate <=> ADP + Carbamoyl phosphate (R01395, EC 6.3.5.5). Catalysed by carbamoyl-phosphate synthase large subunit: Calow_1166, Calow_1319; carbamoyl-phosphate synthase small subunit: Calow_1318.
D-Allose 6-phosphate <=> D-Allulose 6-phosphate (R09030, EC 5.3.1.6). Catalysed by ribose 5-phosphate isomerase B: Calow_0508.
Glutaminyl-tRNA <=> L-Glutamyl-tRNA(Gln). Glutaminyl-tRNA + L-Glutamate + Orthophosphate + ADP <=> L-Glutamyl-tRNA(Gln) + L-Glutamine + ATP + H2O (R03905, EC 6.3.5.7). Catalysed by aspartyl-tRNA(Asn)/glutamyl-tRNA(Gln) amidotransferase subunit A: Calow_0606; aspartyl-tRNA(Asn)/glutamyl-tRNA(Gln) amidotransferase subunit B: Calow_0607; aspartyl-tRNA(Asn)/glutamyl-tRNA(Gln) amidotransferase subunit C: Calow_0605.
L-Glutamyl-tRNA(Gln) <=> L-Glutamate. ATP + L-Glutamate + tRNA(Gln) <=> AMP + Diphosphate + L-Glutamyl-tRNA(Gln) (R03651, EC 6.1.1.24). Catalysed by nondiscriminating glutamyl-tRNA synthetase: Calow_1933.
2',3'-Cyclic CMP <=> 3'-CMP. 2',3'-Cyclic CMP + H2O <=> 3'-CMP (R03929, EC 3.1.4.16). Catalysed by 2',3'-cyclic-nucleotide 2'-phosphodiesterase: Calow_0773.
alpha-D-Galactosyl-(1->4)-beta-D-galactosyl-(1->4)-beta-D-glucosyl-(1<->1)-ceramide <=> Lactosylceramide. alpha-D-Galactosyl-(1->4)-beta-D-galactosyl-(1->4)-beta-D-glucosyl-(1<->1)-ceramide + H2O <=> D-Galactose + Lactosylceramide (R03618, EC 3.2.1.22). Catalysed by alpha-galactosidase: Calow_0927, Calow_1763; alpha-galactosidase: Calow_0333.
Selenohomocysteine <=> L-Selenomethionine. Selenohomocysteine + 5-Methyltetrahydropteroyltri-L-glutamate <=> L-Selenomethionine + Tetrahydropteroyltri-L-glutamate (R09365, EC 2.1.1.13, 2.1.1.14). Catalysed by 5-methyltetrahydropteroyltriglutamate--homocysteine methyltransferase: Calow_2143; methionine synthase / methylenetetrahydrofolate reductase (NADH): Calow_0217.
L-Selenomethionine <=> Selenomethionyl-tRNA(Met). ATP + L-Selenomethionine + tRNA(Met) <=> AMP + Diphosphate + Selenomethionyl-tRNA(Met) (R04773, EC 6.1.1.10). Catalysed by methionyl-tRNA synthetase: Calow_0201.
2',3'-Cyclic GMP <=> Guanosine 3'-phosphate. 2',3'-Cyclic GMP + H2O <=> Guanosine 3'-phosphate (R05135, EC 3.1.4.16). Catalysed by 2',3'-cyclic-nucleotide 2'-phosphodiesterase: Calow_0773.
trans-3-Chloroallyl aldehyde <=> trans-3-Chloro-2-propene-1-ol. trans-3-Chloro-2-propene-1-ol + NAD+ <=> trans-3-Chloroallyl aldehyde + NADH + H+ (R05233, EC 1.1.1.1). Catalysed by alcohol dehydrogenase: Calow_1925.
cis-3-Chloroallyl aldehyde <=> cis-3-Chloro-2-propene-1-ol. cis-3-Chloro-2-propene-1-ol + NAD+ <=> cis-3-Chloroallyl aldehyde + NADH + H+ (R05234, EC 1.1.1.1). Catalysed by alcohol dehydrogenase: Calow_1925.
Sorbitol 6-phosphate <=> Sorbose 1-phosphate. Sorbitol 6-phosphate + NADP+ <=> Sorbose 1-phosphate + NADPH + H+ (R03234, EC 1.1.1.-). Catalysed by L-sorbose 1-phosphate reductase: Calow_0560.
Sorbitol 6-phosphate <=> D-Fructose 6-phosphate. Sorbitol 6-phosphate + NAD+ <=> D-Fructose 6-phosphate + NADH + H+ (R07133, EC 1.1.1.140). Catalysed by sorbitol-6-phosphate 2-dehydrogenase: Calow_0559.
Linamarin <=> Acetone cyanohydrin. Linamarin + H2O <=> Acetone cyanohydrin + beta-D-Glucose (R10040, EC 3.2.1.21). Catalysed by beta-glucosidase: Calow_0296.
(S)-2-Aminobutanoate <=> 2-Oxobutanoate. (S)-2-Aminobutanoate + 2-Oxoglutarate <=> 2-Oxobutanoate + L-Glutamate (R10991, EC 2.6.1.42). Catalysed by branched-chain amino acid aminotransferase: Calow_0541.
Isomaltose <=> D-Glucose. Isomaltose + H2O <=> alpha-D-Glucose + D-Glucose (R01718, EC 3.2.1.10). Catalysed by oligo-1,6-glucosidase: Calow_0101.
Acyl-[acyl-carrier protein] <=> Acyl phosphate. Acyl-[acyl-carrier protein] + Orthophosphate <=> Acyl phosphate + Acyl-carrier protein (R12240, EC 2.3.1.274). Catalysed by phosphate acyltransferase: Calow_0966.
Daidzin <=> Daidzein. Daidzin + H2O <=> Daidzein + beta-D-Glucose (R13051, EC 3.2.1.21). Catalysed by beta-glucosidase: Calow_0296.
Acyl-[acyl-carrier protein] + Malonyl-[acyl-carrier protein] <=> 3-Oxoacyl-[acyl-carrier protein] + CO2 + Acyl-carrier protein (R02768, EC 2.3.1.179). Catalysed by 3-oxoacyl-[acyl-carrier-protein] synthase II: Calow_0971.

Other genes on the map
Calow_1208: ATP synthase F0, A subunit [K02108]
Calow_1206: ATP synthase F0, B subunit [K02109]
Calow_1207: ATP synthase F0, C subunit [K02110]
Calow_1204: ATP synthase F1, alpha subunit [K02111; EC 7.1.2.2, 7.2.2.1]
Calow_1202: ATP synthase F1, beta subunit [K02112; EC 7.1.2.2, 7.2.2.1]
Calow_1205: ATP synthase F1, delta subunit [K02113]
Calow_1201: ATP synthase F1, epsilon subunit [K02114]
Calow_1203: ATP synthase F1, gamma subunit [K02115]
Calow_2205: penicillin-binding protein, 1A family [K05366; EC 2.4.99.28, 3.4.16.4]
Calow_1095: penicillin-binding protein 2 [K05515; EC 3.4.16.4]
Calow_1046: peptidase S11 D-alanyl-D-alanine carboxypeptidase 1 [K07258; EC 3.4.16.4]
Calow_1071: Serine-type D-Ala-D-Ala carboxypeptidase [K07258; EC 3.4.16.4]
Calow_1337: Serine-type D-Ala-D-Ala carboxypeptidase [K07258; EC 3.4.16.4]
Calow_0617: stage V sporulation protein D [K08384]

Modules complete in this genome
Lysine biosynthesis, DAP aminotransferase pathway, aspartate => lysine (M00527)
Valine/isoleucine biosynthesis, pyruvate => valine / 2-oxobutanoate => isoleucine (M00019)
Cysteine biosynthesis, serine => cysteine (M00021)
Shikimate pathway, phosphoenolpyruvate + erythrose-4P => chorismate (M00022)
Tryptophan biosynthesis, chorismate => tryptophan (M00023)
Histidine biosynthesis, PRPP => histidine (M00026)
De novo purine biosynthesis, PRPP + glutamine => IMP (M00048)
Polyamine biosynthesis, arginine => agmatine => putrescine => spermidine (M00133)
Glucuronate degradation, glucuronate => pyruvate + glyceraldehyde-3P (M00061)
C1-unit interconversion, prokaryotes (M00140)
Citrate cycle, first carbon oxidation, oxaloacetate => 2-oxoglutarate (M00010)
Glycolysis, core module involving three-carbon compounds (M00002)
PRPP biosynthesis, ribose-5P => PRPP (M00005)
Glycolysis (Embden-Meyerhof pathway), glucose => pyruvate (M00001)
NAD biosynthesis, aspartate => quinolinate => NAD (M00115)
Pentose phosphate pathway, non-oxidative phase, fructose-6P => ribose-5P (M00007)
Proline biosynthesis, glutamate => proline (M00015)
Threonine biosynthesis, aspartate => homoserine => threonine (M00018)
Coenzyme A biosynthesis, pantothenate => CoA (M00120)
UDP-Gal biosynthesis, Gal => UDP-Gal (M00554)
F-type ATPase, prokaryotes and chloroplasts (M00157)
Phosphate acetyltransferase-acetate kinase pathway, acetyl-CoA => acetate (M00579)
Leucine biosynthesis, 2-oxoisovalerate => 2-oxoisocaproate (M00432)
Pyruvate oxidation, pyruvate => acetyl-CoA (M00307)
Arginine biosynthesis, ornithine => arginine (M00844)
Glycogen biosynthesis, glucose-1P => glycogen/starch (M00854)
Lipoic acid biosynthesis, plants and bacteria, octanoyl-ACP => dihydrolipoyl-E2/H (M00881)
UDP-GlcNAc biosynthesis, prokaryotes, Fru-6P => UDP-GlcNAc (M00909)
Pyridoxal phosphate biosynthesis, R5P + glyceraldehyde-3P + glutamine => pyridoxal-P (M00916)
UDP-MurNAc biosynthesis, Fru-6P => UDP-MurNAc (M00995)
PreQ1 biosynthesis, GTP => 7-Aminomethyl-7-deazaguanine (M00988)
GDP-Man biosynthesis, Fru-6P => GDP-Man (M01000)

Related pathways
Glycolysis / Gluconeogenesis; Citrate cycle (TCA cycle); Pentose phosphate pathway; Pentose and glucuronate interconversions; Fructose and mannose metabolism; Galactose metabolism; Ascorbate and aldarate metabolism; Fatty acid biosynthesis; Mycolic acid biosynthesis; Oxidative phosphorylation; Arginine biosynthesis; Purine metabolism; Pyrimidine metabolism; Alanine, aspartate and glutamate metabolism; Glycine, serine and threonine metabolism; Monobactam biosynthesis; Cysteine and methionine metabolism; Valine, leucine and isoleucine degradation; Valine, leucine and isoleucine biosynthesis; Lysine biosynthesis; Arginine and proline metabolism; Carbapenem biosynthesis; Histidine metabolism; Tyrosine metabolism; Phenylalanine metabolism; Tryptophan metabolism; Phenylalanine, tyrosine and tryptophan biosynthesis; Novobiocin biosynthesis; beta-Alanine metabolism; Taurine and hypotaurine metabolism; Selenocompound metabolism; Cyanoamino acid metabolism; D-Amino acid metabolism; Glutathione metabolism; Starch and sucrose metabolism; Other glycan degradation; Amino sugar and nucleotide sugar metabolism; Lipopolysaccharide biosynthesis; Biosynthesis of various nucleotide sugars; Exopolysaccharide biosynthesis; Peptidoglycan biosynthesis; Teichoic acid biosynthesis; Glycerolipid metabolism; Glycerophospholipid metabolism; Sphingolipid metabolism; Pyruvate metabolism; Chloroalkane and chloroalkene degradation; Naphthalene degradation; Glyoxylate and dicarboxylate metabolism; Nitrotoluene degradation; Propanoate metabolism; Butanoate metabolism; C5-Branched dibasic acid metabolism; One carbon pool by folate; Methane metabolism; Carbon fixation by Calvin cycle; Other carbon fixation pathways; Thiamine metabolism; Riboflavin metabolism; Vitamin B6 metabolism; Nicotinate and nicotinamide metabolism; Pantothenate and CoA biosynthesis; Biotin metabolism; Lipoic acid metabolism; Folate biosynthesis; Porphyrin metabolism; Terpenoid backbone biosynthesis; Nitrogen metabolism; Sulfur metabolism; Degradation of flavonoids; Biosynthesis of various plant secondary metabolites
